Folate transport and metabolism - Pseudomonas ogarae F113
KEGG pathway pfe04981
Organism: Pseudomonas ogarae F113 (Prokaryotes > Bacteria > other Gammaproteobacteria > Pseudomonas)
Derived from the reference map by orthology, which does not show that the pathway is active here.
Class: Organismal Systems > Digestive system

[Genes]
* PSF113_5664: 5-formyltetrahydrofolate cyclo-ligase [K01934; EC 6.3.3.2]
* folA (PSF113_5577): FolA [K00287; EC 1.5.1.3]
* PSF113_4857: Serine hydroxymethyltransferase [K00600; EC 2.1.2.1]
* glyA3 (PSF113_5065): GlyA3 [K00600; EC 2.1.2.1]
* glyA1 (PSF113_5435): GlyA1 [K00600; EC 2.1.2.1]
* thyA (PSF113_0243): ThyA [K00560; EC 2.1.1.45]
* metH (PSF113_3245): MetH [K00548; EC 2.1.1.13]
